Valine, Leucine and Isoleucine Biosynthesis in an organism or community that the file does not name
Subsystem of mmc11 (pvilaca/metabolicmodels), a genome-scale metabolic model of an organism or community that the file does not name. It holds 18 reactions and 9 genes.

reaction | equation | compartment | EC | gene rule | PMID
ilvBM2 | 2 Pyruvate + H -> (S)-2-Acetolactate + CO2 | cytoplasm | 2.2.1.6 | (xccb100_0873) and (xccb100_0872) | -
ilvC2 | (S)-2-Acetolactate + Nicotinamide adenine dinucleotide phosphate-reduced + H -> 2,3-Dihydroxy-3-methylbutanoate + Nicotinamide adenine dinucleotide phosphate-oxidized | cytoplasm | 1.1.1.86 | xccb100_0874 | -
ilvD2 | 2,3-Dihydroxy-3-methylbutanoate [cytoplasm] -> 3-Methyl-2-oxobutanoate [cytoplasm] + H2O [extra_organism] | several | 4.2.1.9 | xccb100_0370 | -
ilvE2 | L-Glutamate + 3-Methyl-2-oxobutanoate -> L-Valine + 2-Oxoglutarate | cytoplasm | 2.6.1.42 | xccb100_3500 | -
leuA2 | 3-Methyl-2-oxobutanoate [cytoplasm] + Acetyl-CoA [cytoplasm] + H2O [extra_organism] -> 3-Carboxy-3-hydroxy-4-methylpentanoate [cytoplasm] + CoA [cytoplasm] + H [cytoplasm] | several | 2.3.1.182 | xccb100_0870 | -
leuC2 | 3-Carboxy-3-hydroxy-4-methylpentanoate [cytoplasm] -> 2-Isopropylmaleate [cytoplasm] + H2O [extra_organism] | several | 4.2.1.33 | xccb100_0866 | -
leuD2 | 2-Isopropylmaleate [cytoplasm] + H2O [extra_organism] -> 3-Carboxy-2-hydroxy-4-methylpentanoate [cytoplasm] | several | 4.2.1.33 | xccb100_0867 | -
leuB2 | 3-Carboxy-2-hydroxy-4-methylpentanoate + Nicotinamide adenine dinucleotide-oxidized -> 3-Carboxy-4-methyl-2-oxopentanoate + Nicotinamide adenine dinucleotide-reduced + H + CO2 | cytoplasm | 1.1.1.85 | xccb100_0869 | -
sp | 3-Carboxy-4-methyl-2-oxopentanoate + H -> 4-Methyl-2-oxopentanoate + CO2 | cytoplasm | - | - | -
ilvE3 | L-Glutamate + 4-Methyl-2-oxopentanoate -> L-Leucine + 2-Oxoglutarate | cytoplasm | 2.6.1.42 | xccb100_3500 | -
leuA1 | Pyruvate [cytoplasm] + Acetyl-CoA [cytoplasm] + H2O [extra_organism] -> 2-Methylmalate [cytoplasm] + CoA [cytoplasm] + H [cytoplasm] | several | 2.3.1.182 | xccb100_0870 | -
leuC1 | 2-Methylmalate [cytoplasm] <-> 2-Methylmaleate [cytoplasm] + H2O [extra_organism] | several | 4.2.1.33 | xccb100_0866 | -
leuD1 | 2-Methylmaleate [cytoplasm] + H2O [extra_organism] -> D-erythro-3-Methylmalate [cytoplasm] | several | 4.2.1.33 | xccb100_0867 | -
leuB1 | D-erythro-3-Methylmalate + Nicotinamide adenine dinucleotide-oxidized -> 2-Oxobutanoate + CO2 + Nicotinamide adenine dinucleotide-reduced + H | cytoplasm | 1.1.1.85 | xccb100_0869 | -
ilvBM1 | Pyruvate + 2-Oxobutanoate + H -> (S)-2-Aceto-2-hydroxybutanoate + CO2 | cytoplasm | 2.2.1.6 | (xccb100_0873) and (xccb100_0872) | -
ilvC1 | (S)-2-Aceto-2-hydroxybutanoate + Nicotinamide adenine dinucleotide phosphate-reduced + H -> (R)-2,3-Dihydroxy-3-methylpentanoate + Nicotinamide adenine dinucleotide phosphate-oxidized | cytoplasm | 1.1.1.86 | xccb100_0874 | -
ilvD1 | (R)-2,3-Dihydroxy-3-methylpentanoate [cytoplasm] -> (S)-3-Methyl-2-oxopentanoate [cytoplasm] + H2O [extra_organism] | several | 4.2.1.9 | xccb100_0370 | -
ilvE1 | L-Glutamate + (S)-3-Methyl-2-oxopentanoate -> L_Isoleucine + 2-Oxoglutarate + H | cytoplasm | 2.6.1.42 | xccb100_3500 | -